Inositol phosphate metabolism in an organism or community that the file does not name
Subsystem of HOT1A3_Majority_nogap_model_SEED_model (wosnat/HOT1A3-model), a genome-scale metabolic model of an organism or community that the file does not name. It holds 4 reactions and 5 genes.
The model file names no subsystems; reactions are grouped by the subsystem or pathway that their identifiers have in BiGG, VMH, KEGG or MetaCyc, so a group may be only a fragment of its pathway.

reaction | equation | compartment | EC | gene rule | PMID
rxn00881_c0: 1D myo Inositol 1 phosphate phosphohydrolase | H2O + Inositol 1-phosphate -> Phosphate + L-Inositol | cytosol_0 | 3.1.3.25 | ACZ81_RS13565 | -
rxn02417_c0: myo-Inositol-hexakisphosphate 3-phosphohydrolase | H2O + Phytate -> Phosphate + H+ + Inositol 1,2,4,5,6-pentakisphosphate | cytosol_0 | 3.1.3.62, 3.1.3.8 | ACZ81_RS05745 or ACZ81_RS08325 | -
rxn00882_c0: 1D myo Inositol 4 phosphate phosphohydrolase | H2O + Inositol 4-phosphate -> Phosphate + L-Inositol | cytosol_0 | 3.1.3.25 | ACZ81_RS13565 | -
rxn02007_c0: 2,4,6/3,5-Pentahydroxycyclohexanone hydro-lyase | 2-Inosose -> H2O + DKDI | cytosol_0 | 4.2.1.44 | ACZ81_RS01565 or ACZ81_RS01550 | -

Genes: ACZ81_RS13565, ACZ81_RS05745, ACZ81_RS08325, ACZ81_RS01565, ACZ81_RS01550